BiGGr 562_58144: Transport, Outer Membrane Porin (part 1 of 2)
Organism: Escherichia coli (genome 562.58144)
275 reactions and 6 genes.
The model file names no subsystems; reactions are grouped by the subsystem or pathway that their identifiers have in BiGG, VMH, KEGG or MetaCyc, so a group may be only a fragment of its pathway.

- meso-2,6-diaminopimelic acid dizwitterion [extracellular space] <-> meso-2,6-diaminopimelic acid dizwitterion [periplasm]. meso-2,6-Diaminoheptanedioate transport via diffusion (extracellular to periplasm), encoded by MBHGLPMA_03594 or MBHGLPMA_01590 or MBHGLPMA_02061 or MBHGLPMA_02978.
- trans-3-coumarate [extracellular space] <-> trans-3-coumarate [periplasm]. 3-hydroxycinnamic acid transport via diffusion (extracellular to periplasm), encoded by MBHGLPMA_03594 or MBHGLPMA_01590 or MBHGLPMA_02061 or MBHGLPMA_02978.
- 3-(3-hydroxyphenyl)propanoate [extracellular space] <-> 3-(3-hydroxyphenyl)propanoate [periplasm]. 3-(3-hydroxyphenyl)propionate transport via diffusion (extracellular to periplasm), encoded by MBHGLPMA_01590 or MBHGLPMA_02061 or MBHGLPMA_02978 or MBHGLPMA_03594.
- acetate [extracellular space] <-> acetate [periplasm]. Acetate transport via diffusion (extracellular to periplasm), encoded by MBHGLPMA_03594 or MBHGLPMA_01590 or MBHGLPMA_02061 or MBHGLPMA_02978.
- acetaldehyde [extracellular space] <-> acetaldehyde [periplasm]. acetaldehyde transport via diffusion (extracellular to periplasm), encoded by MBHGLPMA_03594 or MBHGLPMA_01590 or MBHGLPMA_02061 or MBHGLPMA_02978.
- N-acetyl-D-mannosamine [extracellular space] <-> N-acetyl-D-mannosamine [periplasm]. N-acetyl-D-mannosamine transport via diffusion (extracellular to periplasm), encoded by MBHGLPMA_02978 or MBHGLPMA_03594 or MBHGLPMA_01590 or MBHGLPMA_02061.
- N-Acetylmuramate [extracellular space] -> N-Acetylmuramate [periplasm]. N-acetylmuramate transport via diffusion (extracellular to periplasm), encoded by MBHGLPMA_03594 or MBHGLPMA_01590 or MBHGLPMA_02061 or MBHGLPMA_02978.
- L-glutamate(1-) [extracellular space] <-> L-glutamate(1-) [periplasm]. L-glutamate transport via diffusion (extracellular to periplasm), encoded by MBHGLPMA_03594 or MBHGLPMA_01590 or MBHGLPMA_02061 or MBHGLPMA_02978.
- glycine [extracellular space] <-> glycine [periplasm]. Glycine transport via diffusion (extracellular to periplasm), encoded by MBHGLPMA_03594 or MBHGLPMA_01590 or MBHGLPMA_02061 or MBHGLPMA_02978.
- D-glyceraldehyde [extracellular space] <-> D-glyceraldehyde [periplasm]. Glyceraldehyde transport via diffusion (extracellular to periplasm), encoded by MBHGLPMA_03594 or MBHGLPMA_01590 or MBHGLPMA_02061 or MBHGLPMA_02978.
- glycine betaine [extracellular space] <-> glycine betaine [periplasm]. Glycine betaine transport via diffusion (extracellular to periplasm), encoded by MBHGLPMA_03594 or MBHGLPMA_01590 or MBHGLPMA_02061 or MBHGLPMA_02978.
- glycerol [extracellular space] <-> glycerol [periplasm]. glycerol transport via diffusion (extracellular to periplasm), encoded by MBHGLPMA_03594 or MBHGLPMA_01590 or MBHGLPMA_02061 or MBHGLPMA_02978.
- sn-glycerol 3-phosphate(2-) [extracellular space] <-> sn-glycerol 3-phosphate(2-) [periplasm]. Glycerol-3-phosphate transport via diffusion (extracellular to periplasm), encoded by MBHGLPMA_03594 or MBHGLPMA_01590 or MBHGLPMA_02061 or MBHGLPMA_02978.
- glycolate [extracellular space] <-> glycolate [periplasm]. glycolate transport via diffusion (extracellular to periplasm), encoded by MBHGLPMA_03594 or MBHGLPMA_01590 or MBHGLPMA_02061 or MBHGLPMA_02978.
- GTP(4-) [extracellular space] <-> GTP(4-) [periplasm]. GTP transport via diffusion (extracellular to periplasm), encoded by MBHGLPMA_02061 or MBHGLPMA_02978 or MBHGLPMA_03594 or MBHGLPMA_01590.
- hydron [extracellular space] <-> hydron [periplasm]. proton transport via diffusion (extracellular to periplasm), encoded by MBHGLPMA_03594 or MBHGLPMA_01590 or MBHGLPMA_02061 or MBHGLPMA_02978.
- dihydrogen [extracellular space] <-> dihydrogen [periplasm]. hydrogen transport via diffusion (extracellular to periplasm), encoded by MBHGLPMA_03594 or MBHGLPMA_01590 or MBHGLPMA_02061 or MBHGLPMA_02978.
- H2O [extracellular space] <-> H2O [periplasm]. H2O transport via diffusion (extracellular to periplasm), encoded by MBHGLPMA_01618 or MBHGLPMA_02978 or MBHGLPMA_03594 or MBHGLPMA_02061 or MBHGLPMA_01590.
- cadaverine(2+) [extracellular space] <-> cadaverine(2+) [periplasm]. 1,5-Diaminopentane transport via diffusion (extracellular to periplasm), encoded by MBHGLPMA_03594 or MBHGLPMA_01590 or MBHGLPMA_02061 or MBHGLPMA_02978.
- (S)-propane-1,2-diol [extracellular space] <-> (S)-propane-1,2-diol [periplasm]. (S)-Propane-1,2-diol transport via diffusion (extracellular to periplasm), encoded by MBHGLPMA_03594 or MBHGLPMA_01590 or MBHGLPMA_02061 or MBHGLPMA_02978.
- 2-dehydro-3-deoxy-D-gluconate [extracellular space] <-> 2-dehydro-3-deoxy-D-gluconate [periplasm]. 2-dehydro-3-deoxy-D-gluconate transport via diffusion (extracellular to periplasm), encoded by MBHGLPMA_03594 or MBHGLPMA_01590 or MBHGLPMA_02061 or MBHGLPMA_02978.
- aldehydo-D-galacturonate [extracellular space] <-> aldehydo-D-galacturonate [periplasm]. D-galacturonate transport via diffusion (extracellular to periplasm), encoded by MBHGLPMA_03594 or MBHGLPMA_01590 or MBHGLPMA_02061 or MBHGLPMA_02978.
- alpha-D-galactose [extracellular space] <-> alpha-D-galactose [periplasm]. D-galactose transport via diffusion (extracellular to periplasm), encoded by MBHGLPMA_03594 or MBHGLPMA_01590 or MBHGLPMA_02061 or MBHGLPMA_02978.
- galactarate(2-) [extracellular space] <-> galactarate(2-) [periplasm]. D-galactarte transport via diffusion (extracellular to periplasm), encoded by MBHGLPMA_03594 or MBHGLPMA_01590 or MBHGLPMA_02061 or MBHGLPMA_02978.
- D-galactonate [extracellular space] <-> D-galactonate [periplasm]. D-galactonate transport via diffusion (extracellular to periplasm), encoded by MBHGLPMA_03594 or MBHGLPMA_01590 or MBHGLPMA_02061 or MBHGLPMA_02978.
- galactitol [extracellular space] <-> galactitol [periplasm]. Galactitol transport via diffusion (extracellular to periplasm), encoded by MBHGLPMA_03594 or MBHGLPMA_01590 or MBHGLPMA_02061 or MBHGLPMA_02978.
- 2-ammonio-2-deoxy-D-glucopyranose [extracellular space] <-> 2-ammonio-2-deoxy-D-glucopyranose [periplasm]. D-glucosamine transport via diffusion (extracellular to periplasm), encoded by MBHGLPMA_03594 or MBHGLPMA_01590 or MBHGLPMA_02061 or MBHGLPMA_02978.
- 4-(trimethylammonio)butanoate [extracellular space] <-> 4-(trimethylammonio)butanoate [periplasm]. gamma-butyrobetaine transport via diffusion (extracellular to periplasm), encoded by MBHGLPMA_03594 or MBHGLPMA_01590 or MBHGLPMA_02061 or MBHGLPMA_02978.
- 3H-indole [extracellular space] <-> 3H-indole [periplasm]. Indole transport via diffusion (extracellular to periplasm), encoded by MBHGLPMA_03594 or MBHGLPMA_01590 or MBHGLPMA_02061 or MBHGLPMA_02978.
- (S)-lactate [extracellular space] <-> (S)-lactate [periplasm]. L-lactate transport via diffusion (extracellular to periplasm), encoded by MBHGLPMA_01590 or MBHGLPMA_02061 or MBHGLPMA_02978 or MBHGLPMA_03594.
- L-histidine zwitterion [extracellular space] <-> L-histidine zwitterion [periplasm]. L-histidine transport via diffusion (extracellular to periplasm), encoded by MBHGLPMA_03594 or MBHGLPMA_01590 or MBHGLPMA_02061 or MBHGLPMA_02978.
- hexanoate [extracellular space] <-> hexanoate [periplasm]. Hexanoate transport via diffusion (extracellular to periplasm), encoded by MBHGLPMA_03594 or MBHGLPMA_01590 or MBHGLPMA_02061 or MBHGLPMA_02978.
- hypoxanthine [extracellular space] <-> hypoxanthine [periplasm]. Hypoxanthine transport via diffusion (extracellular to periplasm), encoded by MBHGLPMA_02978 or MBHGLPMA_03594 or MBHGLPMA_01590 or MBHGLPMA_02061.
- L-idonate [extracellular space] <-> L-idonate [periplasm]. L-idonate transport via diffusion (extracellular to periplasm), encoded by MBHGLPMA_03594 or MBHGLPMA_01590 or MBHGLPMA_02061 or MBHGLPMA_02978.
- L-isoleucine zwitterion [extracellular space] <-> L-isoleucine zwitterion [periplasm]. L-isoleucine transport via diffusion (extracellular to periplasm), encoded by MBHGLPMA_03594 or MBHGLPMA_01590 or MBHGLPMA_02061 or MBHGLPMA_02978.
- myo-inositol [extracellular space] <-> myo-inositol [periplasm]. inositol transport via diffusion (extracellular to periplasm), encoded by MBHGLPMA_03594 or MBHGLPMA_01590 or MBHGLPMA_02061 or MBHGLPMA_02978.
- potassium(1+) [extracellular space] <-> potassium(1+) [periplasm]. potassium transport via diffusion (extracellular to periplasm), encoded by MBHGLPMA_03594 or MBHGLPMA_01590 or MBHGLPMA_02061 or MBHGLPMA_02978.
- D-glucarate(2-) [extracellular space] <-> D-glucarate(2-) [periplasm]. D-glucarate transport via diffusion (extracellular to periplasm), encoded by MBHGLPMA_03594 or MBHGLPMA_01590 or MBHGLPMA_02061 or MBHGLPMA_02978.
- D-gluconate [extracellular space] <-> D-gluconate [periplasm]. D-gluconate transport via diffusion (extracellular to periplasm), encoded by MBHGLPMA_03594 or MBHGLPMA_01590 or MBHGLPMA_02061 or MBHGLPMA_02978.
- D-glucopyranuronate [extracellular space] <-> D-glucopyranuronate [periplasm]. D-glucuronat transport via diffusion (extracellular to periplasm), encoded by MBHGLPMA_03594 or MBHGLPMA_01590 or MBHGLPMA_02061 or MBHGLPMA_02978.
- L-glutamine [extracellular space] <-> L-glutamine [periplasm]. L-glutamine transport via diffusion (extracellular to periplasm), encoded by MBHGLPMA_01590 or MBHGLPMA_02061 or MBHGLPMA_02978 or MBHGLPMA_03594.
- dioxygen [extracellular space] <-> dioxygen [periplasm]. oxygen transport via diffusion (extracellular to periplasm), encoded by MBHGLPMA_03594 or MBHGLPMA_01590 or MBHGLPMA_02061 or MBHGLPMA_02978.
- octanoate [extracellular space] <-> octanoate [periplasm]. Octanoate transport via diffusion (extracellular to periplasm), encoded by MBHGLPMA_03594 or MBHGLPMA_01590 or MBHGLPMA_02061 or MBHGLPMA_02978.
- (R)-lactate [extracellular space] <-> (R)-lactate [periplasm]. D-lactate transport via diffusion (extracellular to periplasm), encoded by MBHGLPMA_03594 or MBHGLPMA_01590 or MBHGLPMA_02061 or MBHGLPMA_02978.
- L-ornithinium(1+) [extracellular space] <-> L-ornithinium(1+) [periplasm]. ornithine transport via diffusion (extracellular to periplasm), encoded by MBHGLPMA_03594 or MBHGLPMA_01590 or MBHGLPMA_02061 or MBHGLPMA_02978.
- fructosyllysine(1+) [extracellular space] <-> fructosyllysine(1+) [periplasm]. fructoselysine transporter via diffusion (extracellular), encoded by MBHGLPMA_03594 or MBHGLPMA_01590 or MBHGLPMA_02061 or MBHGLPMA_02978.
- L-aspartate(1-) [extracellular space] <-> L-aspartate(1-) [periplasm]. L-aspartate transport via diffusion (extracellular to periplasm), encoded by MBHGLPMA_03594 or MBHGLPMA_01590 or MBHGLPMA_02061 or MBHGLPMA_02978.
- L-phenylalanine zwitterion [extracellular space] <-> L-phenylalanine zwitterion [periplasm]. L-phenylalanine transport via diffusion (extracellular to periplasm), encoded by MBHGLPMA_03594 or MBHGLPMA_01590 or MBHGLPMA_02061 or MBHGLPMA_02978.
- phosphate [extracellular space] <-> phosphate [periplasm]. phosphate transport via diffusion (extracellular to periplasm), encoded by MBHGLPMA_03594 or MBHGLPMA_01590 or MBHGLPMA_02061 or MBHGLPMA_02978.
- L-rhamnopyranose [extracellular space] <-> L-rhamnopyranose [periplasm]. L-rhamnose transport via diffusion (extracellular to periplasm), encoded by MBHGLPMA_03594 or MBHGLPMA_02978 or MBHGLPMA_01590 or MBHGLPMA_02061.
- lactose [extracellular space] <-> lactose [periplasm]. Lactose transport via diffusion (extracellular to periplasm), encoded by MBHGLPMA_03594 or MBHGLPMA_01590 or MBHGLPMA_02061 or MBHGLPMA_02978.
- L-leucine zwitterion [extracellular space] <-> L-leucine zwitterion [periplasm]. L-leucine transport via diffusion (extracellular to periplasm), encoded by MBHGLPMA_03594 or MBHGLPMA_01590 or MBHGLPMA_02061 or MBHGLPMA_02978.
- L-lysinium(1+) [extracellular space] <-> L-lysinium(1+) [periplasm]. L-lysine transport via diffusion (extracellular to periplasm), encoded by MBHGLPMA_03594 or MBHGLPMA_01590 or MBHGLPMA_02061 or MBHGLPMA_02978.
- L-lyxopyranose [extracellular space] <-> L-lyxopyranose [periplasm]. L-Lyxose transport via diffusion (extracellular to periplasm), encoded by MBHGLPMA_03594 or MBHGLPMA_01590 or MBHGLPMA_02061 or MBHGLPMA_02978.
- D-mannopyranose [extracellular space] <-> D-mannopyranose [periplasm]. D-mannose transport via diffusion (extracellular to periplasm), encoded by MBHGLPMA_03594 or MBHGLPMA_01590 or MBHGLPMA_02061 or MBHGLPMA_02978.
- alpha-D-mannose 6-phosphate(2-) [extracellular space] <-> alpha-D-mannose 6-phosphate(2-) [periplasm]. Mannose 6-phosphate transport via diffusion (extracellular to periplasm), encoded by MBHGLPMA_02978 or MBHGLPMA_03594 or MBHGLPMA_01590 or MBHGLPMA_02061.
- melibiose [extracellular space] <-> melibiose [periplasm]. melibiose transport via diffusion (extracellular to periplasm), encoded by MBHGLPMA_03594 or MBHGLPMA_01590 or MBHGLPMA_02061 or MBHGLPMA_02978.
- dimethyl sulfoxide [extracellular space] <-> dimethyl sulfoxide [periplasm]. Dimethyl sulfoxide transport via diffusion (extracellular to periplasm), encoded by MBHGLPMA_03594 or MBHGLPMA_01590 or MBHGLPMA_02061 or MBHGLPMA_02978.
- beta-D-fructofuranose [extracellular space] <-> beta-D-fructofuranose [periplasm]. D-fructose transport via diffusion (extracellular to periplasm), encoded by MBHGLPMA_03594 or MBHGLPMA_01590 or MBHGLPMA_02061 or MBHGLPMA_02978.
- alpha-L-fucose [extracellular space] <-> alpha-L-fucose [periplasm]. L-fucose transport via diffusion (extracellular to periplasm), encoded by MBHGLPMA_03594 or MBHGLPMA_01590 or MBHGLPMA_02061 or MBHGLPMA_02978.
- fumarate(2-) [extracellular space] <-> fumarate(2-) [periplasm]. Fumarate transport via diffusion (extracellular to periplasm), encoded by MBHGLPMA_03594 or MBHGLPMA_01590 or MBHGLPMA_02061 or MBHGLPMA_02978.
- iron(2+) [extracellular space] <-> iron(2+) [periplasm]. iron (II) transport via diffusion (extracellular to periplasm), encoded by MBHGLPMA_02061 or MBHGLPMA_02978 or MBHGLPMA_03594 or MBHGLPMA_01590.
- NMN(-) [extracellular space] <-> NMN(-) [periplasm]. NMN transport via diffusion (extracellular to periplasm), encoded by MBHGLPMA_03594 or MBHGLPMA_01590 or MBHGLPMA_02061 or MBHGLPMA_02978.
- nitrite [extracellular space] <-> nitrite [periplasm]. nitrite transport via diffusion (extracellular to periplasm), encoded by MBHGLPMA_03594 or MBHGLPMA_01590 or MBHGLPMA_02061 or MBHGLPMA_02978.
- 2',3'-cyclic AMP(1-) [extracellular space] <-> 2',3'-cyclic AMP(1-) [periplasm]. 23cAMP transport via diffusion (extracellular to periplasm), encoded by MBHGLPMA_03594 or MBHGLPMA_01590 or MBHGLPMA_02061 or MBHGLPMA_02978.
- 2',3'-cyclic CMP(1-) [extracellular space] <-> 2',3'-cyclic CMP(1-) [periplasm]. 23cCMP transport via diffusion (extracellular to periplasm), encoded by MBHGLPMA_03594 or MBHGLPMA_01590 or MBHGLPMA_02061 or MBHGLPMA_02978.
- 2',3'-cyclic UMP(1-) [extracellular space] <-> 2',3'-cyclic UMP(1-) [periplasm]. 23cUMP transport via diffusion (extracellular to periplasm), encoded by MBHGLPMA_03594 or MBHGLPMA_01590 or MBHGLPMA_02061 or MBHGLPMA_02978.
- 2',3'-cyclic GMP(1-) [extracellular space] <-> 2',3'-cyclic GMP(1-) [periplasm]. 23cGMP transport via diffusion (extracellular to periplasm), encoded by MBHGLPMA_03594 or MBHGLPMA_01590 or MBHGLPMA_02061 or MBHGLPMA_02978.
- 3'-AMP(2-) [extracellular space] <-> 3'-AMP(2-) [periplasm]. 3AMP transport via diffusion (extracellular to periplasm), encoded by MBHGLPMA_03594 or MBHGLPMA_01590 or MBHGLPMA_02061 or MBHGLPMA_02978.
- 3'-CMP(2-) [extracellular space] <-> 3'-CMP(2-) [periplasm]. 3CMP transport via diffusion (extracellular to periplasm), encoded by MBHGLPMA_03594 or MBHGLPMA_01590 or MBHGLPMA_02061 or MBHGLPMA_02978.
- GDP(3-) [extracellular space] <-> GDP(3-) [periplasm]. GDP transport via diffusion (extracellular to periplasm), encoded by MBHGLPMA_01590 or MBHGLPMA_02061 or MBHGLPMA_02978 or MBHGLPMA_03594.
- trimethylammonium [extracellular space] <-> trimethylammonium [periplasm]. Trimethylamine transport via diffusion (extracellular to periplasm), encoded by MBHGLPMA_03594 or MBHGLPMA_01590 or MBHGLPMA_02061 or MBHGLPMA_02978.
- trimethylamine N-oxide [extracellular space] <-> trimethylamine N-oxide [periplasm]. Trimethylamine N-oxide transport via diffusion (extracellular to periplasm), encoded by MBHGLPMA_03594 or MBHGLPMA_01590 or MBHGLPMA_02061 or MBHGLPMA_02978.
- alpha,alpha-trehalose [extracellular space] <-> alpha,alpha-trehalose [periplasm]. trehalose transport via diffusion (extracellular to periplasm), encoded by MBHGLPMA_03594 or MBHGLPMA_01590 or MBHGLPMA_02061 or MBHGLPMA_02978.
- L-tryptophan zwitterion [extracellular space] <-> L-tryptophan zwitterion [periplasm]. L-tryptophan transport via diffusion (extracellular to periplasm), encoded by MBHGLPMA_03594 or MBHGLPMA_01590 or MBHGLPMA_02061 or MBHGLPMA_02978.
- (R)-pantothenate [extracellular space] <-> (R)-pantothenate [periplasm]. Pantothenate transport via diffusion (extracellular to periplasm), encoded by MBHGLPMA_03594 or MBHGLPMA_01590 or MBHGLPMA_02061 or MBHGLPMA_02978.
- Thiosulfate [extracellular space] <-> Thiosulfate [periplasm]. Thiosulfate transport via diffusion (extracellular to periplasm), encoded by MBHGLPMA_03594 or MBHGLPMA_01590 or MBHGLPMA_02061 or MBHGLPMA_02978.
- L-tyrosine [extracellular space] <-> L-tyrosine [periplasm]. L-tyrosine transport via diffusion (extracellular to periplasm), encoded by MBHGLPMA_03594 or MBHGLPMA_01590 or MBHGLPMA_02061 or MBHGLPMA_02978.
- uracil [extracellular space] <-> uracil [periplasm]. uracil transport via diffusion (extracellular to periplasm), encoded by MBHGLPMA_03594 or MBHGLPMA_01590 or MBHGLPMA_02061 or MBHGLPMA_02978.
- carbamimidic acid [extracellular space] <-> carbamimidic acid [periplasm]. Urea transport via diffusion (extracellular to periplasm), encoded by MBHGLPMA_03594 or MBHGLPMA_01590 or MBHGLPMA_02061 or MBHGLPMA_02978.
- ethanesulfonate [extracellular space] <-> ethanesulfonate [periplasm]. ethanesulfonate transport via diffusion (extracellular to periplasm), encoded by MBHGLPMA_03594 or MBHGLPMA_01590 or MBHGLPMA_02061 or MBHGLPMA_02978.
- butane-1-sulfonate [extracellular space] <-> butane-1-sulfonate [periplasm]. butanesulfonate transport via diffusion (extracellular to periplasm), encoded by MBHGLPMA_03594 or MBHGLPMA_01590 or MBHGLPMA_02061 or MBHGLPMA_02978.
- (R)-lipoic acid [extracellular space] <-> (R)-lipoic acid [periplasm]. lipoate transport via diffusion (extracellular to periplasm), encoded by MBHGLPMA_02061 or MBHGLPMA_02978 or MBHGLPMA_01590 or MBHGLPMA_03594.
- L-valine zwitterion [extracellular space] <-> L-valine zwitterion [periplasm]. L-valine transport via diffusion (extracellular to periplasm), encoded by MBHGLPMA_03594 or MBHGLPMA_01590 or MBHGLPMA_02061 or MBHGLPMA_02978.
- 7H-xanthine [extracellular space] <-> 7H-xanthine [periplasm]. xanthine transport via diffusion (extracellular to periplasm), encoded by MBHGLPMA_03594 or MBHGLPMA_01590 or MBHGLPMA_02061 or MBHGLPMA_02978.
- D-xylopyranose [extracellular space] <-> D-xylopyranose [periplasm]. D-xylose transport via diffusion (extracellular to periplasm), encoded by MBHGLPMA_03594 or MBHGLPMA_01590 or MBHGLPMA_02061 or MBHGLPMA_02978.
- 3-phenylpropionate [extracellular space] <-> 3-phenylpropionate [periplasm]. 3-phenylpropionate transport via diffusion (extracellular to periplasm), encoded by MBHGLPMA_03594 or MBHGLPMA_01590 or MBHGLPMA_02061 or MBHGLPMA_02978.
- gamma-aminobutyric acid [extracellular space] <-> gamma-aminobutyric acid [periplasm]. 4-aminobutyrate transport via diffusion (extracellular to periplasm), encoded by MBHGLPMA_03594 or MBHGLPMA_01590 or MBHGLPMA_02061 or MBHGLPMA_02978.
- hydrogenphosphite [extracellular space] <-> hydrogenphosphite [periplasm]. Phosphonate transport via diffusion (extracellular to periplasm), encoded by MBHGLPMA_03594 or MBHGLPMA_01590 or MBHGLPMA_02061 or MBHGLPMA_02978.
- beta-D-galactose [extracellular space] <-> beta-D-galactose [periplasm]. beta D-galactose transport via diffusion (extracellular to periplasm), encoded by MBHGLPMA_02978 or MBHGLPMA_03594 or MBHGLPMA_01590 or MBHGLPMA_02061.
- 1,4-butanediammonium [extracellular space] <-> 1,4-butanediammonium [periplasm]. putrescine transport via diffusion (extracellular to periplasm), encoded by MBHGLPMA_03594 or MBHGLPMA_01590 or MBHGLPMA_02061 or MBHGLPMA_02978.
- pyruvate [extracellular space] <-> pyruvate [periplasm]. pyruvate transport via diffusion (extracellular to periplasm), encoded by MBHGLPMA_03594 or MBHGLPMA_01590 or MBHGLPMA_02061 or MBHGLPMA_02978.
- sulfonatoacetate [extracellular space] <-> sulfonatoacetate [periplasm]. sulfoaceate transport via diffusion (extracellular to periplasm), encoded by MBHGLPMA_02061 or MBHGLPMA_02978 or MBHGLPMA_03594 or MBHGLPMA_01590.
- D-serine [extracellular space] <-> D-serine [periplasm]. D-serine transport via diffusion (extracellular to periplasm), encoded by MBHGLPMA_03594 or MBHGLPMA_01590 or MBHGLPMA_02061 or MBHGLPMA_02978.
- L-serine [extracellular space] <-> L-serine [periplasm]. L-serine transport via diffusion (extracellular to periplasm), encoded by MBHGLPMA_03594 or MBHGLPMA_01590 or MBHGLPMA_02061 or MBHGLPMA_02978.
- nitric oxide [extracellular space] <-> nitric oxide [periplasm]. nitric oxide transport via diffusion (extracellular to periplasm), encoded by MBHGLPMA_03594 or MBHGLPMA_01590 or MBHGLPMA_02061 or MBHGLPMA_02978.
- dinitrogen oxide [extracellular space] <-> dinitrogen oxide [periplasm]. nitrious oxide transport via diffusion (extracellular to periplasm), encoded by MBHGLPMA_03594 or MBHGLPMA_01590 or MBHGLPMA_02061 or MBHGLPMA_02978.
- 2-phenylethanaminium [extracellular space] <-> 2-phenylethanaminium [periplasm]. phenethylamine transport via diffusion (extracellular to periplasm), encoded by MBHGLPMA_03594 or MBHGLPMA_01590 or MBHGLPMA_02061 or MBHGLPMA_02978.
- phenylacetaldehyde [extracellular space] <-> phenylacetaldehyde [periplasm]. phenethylacetaldehyde transport via diffusion (extracellular to periplasm), encoded by MBHGLPMA_03594 or MBHGLPMA_01590 or MBHGLPMA_02061 or MBHGLPMA_02978.
- N-acetyl-alpha-D-galactosamine 1-phosphate(2-) [extracellular space] <-> N-acetyl-alpha-D-galactosamine 1-phosphate(2-) [periplasm]. N-acetyl-D-galactosamine 1-phosphate transport via diffusion (extracellular to periplasm), encoded by MBHGLPMA_03594 or MBHGLPMA_01590 or MBHGLPMA_02061 or MBHGLPMA_02978.
- N-acetyl-alpha-D-galactosamine [extracellular space] <-> N-acetyl-alpha-D-galactosamine [periplasm]. N-acetyl-D-galactosamine transport via diffusion (extracellular to periplasm), encoded by MBHGLPMA_03594 or MBHGLPMA_01590 or MBHGLPMA_02061 or MBHGLPMA_02978.
- 1-phosphonato-alpha-D-glucuronate(3-) [extracellular space] <-> 1-phosphonato-alpha-D-glucuronate(3-) [periplasm]. D-glucuronate 1-phosphate transport via diffusion (extracellular to periplasm), encoded by MBHGLPMA_03594 or MBHGLPMA_01590 or MBHGLPMA_02061 or MBHGLPMA_02978.
- UDP-alpha-D-glucuronate(3-) [extracellular space] <-> UDP-alpha-D-glucuronate(3-) [periplasm]. UDP-D-glucuronate transport via diffusion (extracellular to periplasm), encoded by MBHGLPMA_03594 or MBHGLPMA_01590 or MBHGLPMA_02061 or MBHGLPMA_02978.
- isethionate [extracellular space] <-> isethionate [periplasm]. isethionate transport via diffusion (extracellular to periplasm), encoded by MBHGLPMA_03594 or MBHGLPMA_01590 or MBHGLPMA_02061 or MBHGLPMA_02978.
- UDP-alpha-D-glucose(2-) [extracellular space] <-> UDP-alpha-D-glucose(2-) [periplasm]. UDPglucose transport via diffusion (extracellular to periplasm), encoded by MBHGLPMA_03594 or MBHGLPMA_01590 or MBHGLPMA_02061 or MBHGLPMA_02978.
- UDP-alpha-D-galactose(2-) [extracellular space] <-> UDP-alpha-D-galactose(2-) [periplasm]. UDPgalactose transport via diffusion (extracellular to periplasm), encoded by MBHGLPMA_01590 or MBHGLPMA_02061 or MBHGLPMA_02978 or MBHGLPMA_03594.
- N-acetyl-alpha-D-glucosamine 1-phosphate(2-) [extracellular space] <-> N-acetyl-alpha-D-glucosamine 1-phosphate(2-) [periplasm]. N-acetyl-D-glucosamine 1-phosphate transport via diffusion (extracellular to periplasm), encoded by MBHGLPMA_03594 or MBHGLPMA_01590 or MBHGLPMA_02061 or MBHGLPMA_02978.
- UDP-N-acetyl-alpha-D-glucosamine(2-) [extracellular space] <-> UDP-N-acetyl-alpha-D-glucosamine(2-) [periplasm]. UDP-N-acetyl-D-glucosamine transport via diffusion (extracellular to periplasm), encoded by MBHGLPMA_03594 or MBHGLPMA_01590 or MBHGLPMA_02061 or MBHGLPMA_02978.
- UDP-N-acetyl-alpha-D-galactosamine(2-) [extracellular space] <-> UDP-N-acetyl-alpha-D-galactosamine(2-) [periplasm]. UDP-N-acetyl-D-galactosamine transport via diffusion (extracellular to periplasm), encoded by MBHGLPMA_03594 or MBHGLPMA_01590 or MBHGLPMA_02061 or MBHGLPMA_02978.
- hydrogen cyanide [extracellular space] <-> hydrogen cyanide [periplasm]. Cyanide transport via diffusion (extracellular to periplasm), encoded by MBHGLPMA_03594 or MBHGLPMA_01590 or MBHGLPMA_02061 or MBHGLPMA_02978.
- sulfite [extracellular space] <-> sulfite [periplasm]. sulfite transport via diffusion (extracellular to periplasm), encoded by MBHGLPMA_03594 or MBHGLPMA_01590 or MBHGLPMA_02061 or MBHGLPMA_02978.
- thiocyanate [extracellular space] <-> thiocyanate [periplasm]. Thiocyanate transport via diffusion (extracellular to periplasm), encoded by MBHGLPMA_03594 or MBHGLPMA_01590 or MBHGLPMA_02061 or MBHGLPMA_02978.
- L-methionine (S)-S-oxide [extracellular space] <-> L-methionine (S)-S-oxide [periplasm]. L-methionine S-oxide diffusion (extracellular), encoded by MBHGLPMA_03594 or MBHGLPMA_01590 or MBHGLPMA_02061 or MBHGLPMA_02978.
- L-methionine (R)-S-oxide [extracellular space] <-> L-methionine (R)-S-oxide [periplasm]. L-methionine R-oxide diffusion (extracellular), encoded by MBHGLPMA_03594 or MBHGLPMA_01590 or MBHGLPMA_02061 or MBHGLPMA_02978.
- 3'-UMP(2-) [extracellular space] <-> 3'-UMP(2-) [periplasm]. 3UMP transport via diffusion (extracellular to periplasm), encoded by MBHGLPMA_03594 or MBHGLPMA_01590 or MBHGLPMA_02061 or MBHGLPMA_02978.
- methanesulfonate [extracellular space] <-> methanesulfonate [periplasm]. methanesulfonate transport via diffusion (extracellular to periplasm), encoded by MBHGLPMA_03594 or MBHGLPMA_01590 or MBHGLPMA_02061 or MBHGLPMA_02978.
- guanosine 3'-monophosphate(2-) [extracellular space] <-> guanosine 3'-monophosphate(2-) [periplasm]. 3GMP transport via diffusion (extracellular to periplasm), encoded by MBHGLPMA_03594 or MBHGLPMA_01590 or MBHGLPMA_02061 or MBHGLPMA_02978.
- sulfate [extracellular space] <-> sulfate [periplasm]. sulfate transport via diffusion (extracellular to periplasm), encoded by MBHGLPMA_03594 or MBHGLPMA_01590 or MBHGLPMA_02061 or MBHGLPMA_02978.
- dopaminium(1+) [extracellular space] <-> dopaminium(1+) [periplasm]. dopamine transport via diffusion (extracellular to periplasm), encoded by MBHGLPMA_03594 or MBHGLPMA_01590 or MBHGLPMA_02061 or MBHGLPMA_02978.
- (4-hydroxyphenyl)acetaldehyde [extracellular space] <-> (4-hydroxyphenyl)acetaldehyde [periplasm]. 4-hydroxyphenylacetaldehyde transport via diffusion (extracellular to periplasm), encoded by MBHGLPMA_03594 or MBHGLPMA_01590 or MBHGLPMA_02061 or MBHGLPMA_02978.
- spermidine(3+) [extracellular space] <-> spermidine(3+) [periplasm]. spermidine transport via diffusion (extracellular to periplasm), encoded by MBHGLPMA_02978 or MBHGLPMA_03594 or MBHGLPMA_01590 or MBHGLPMA_02061.
- ethanolaminium(1+) [extracellular space] <-> ethanolaminium(1+) [periplasm]. ethanolamine transport via diffusion (extracellular), encoded by MBHGLPMA_03594 or MBHGLPMA_01590 or MBHGLPMA_02061 or MBHGLPMA_02978.
- sn-glycero-3-phosphoserine(1-) [extracellular space] <-> sn-glycero-3-phosphoserine(1-) [periplasm]. glycerophosphserine transport via diffusion (extracellular to periplasm), encoded by MBHGLPMA_03594 or MBHGLPMA_01590 or MBHGLPMA_02061 or MBHGLPMA_02978.
- succinate(2-) [extracellular space] <-> succinate(2-) [periplasm]. succinate transport via diffusion (extracellular to periplasm), encoded by MBHGLPMA_03594 or MBHGLPMA_01590 or MBHGLPMA_02061 or MBHGLPMA_02978.
- sucrose [extracellular space] <-> sucrose [periplasm]. sucrose transport transport via diffusion (extracellular to periplasm), encoded by MBHGLPMA_03594 or MBHGLPMA_01590 or MBHGLPMA_02061 or MBHGLPMA_02978.
- glycerol 2-phosphate(2-) [extracellular space] <-> glycerol 2-phosphate(2-) [periplasm]. Glycerol-2-phosphate transport via diffusion (extracellular to periplasm), encoded by MBHGLPMA_03594 or MBHGLPMA_01590 or MBHGLPMA_02061 or MBHGLPMA_02978.
- O-phosphonato-L-serine(2-) [extracellular space] <-> O-phosphonato-L-serine(2-) [periplasm]. phospho-L-serine transport via diffusion (extracellular to periplasm), encoded by MBHGLPMA_03594 or MBHGLPMA_01590 or MBHGLPMA_02061 or MBHGLPMA_02978.
- L-tartrate(2-) [extracellular space] <-> L-tartrate(2-) [periplasm]. Tartrate transport via diffusion (extracellular to periplasm), encoded by MBHGLPMA_03594 or MBHGLPMA_01590 or MBHGLPMA_02061 or MBHGLPMA_02978.
- D-ribofuranose 5-phosphate(2-) [extracellular space] <-> D-ribofuranose 5-phosphate(2-) [periplasm]. Ribose 5-phosphate transport via diffusion (extracellular to periplasm), encoded by MBHGLPMA_03594 or MBHGLPMA_01590 or MBHGLPMA_02061 or MBHGLPMA_02978.
- O-phosphonato-L-threonine(2-) [extracellular space] <-> O-phosphonato-L-threonine(2-) [periplasm]. phospho-L-threonine transport via diffusion (extracellular to periplasm), encoded by MBHGLPMA_03594 or MBHGLPMA_01590 or MBHGLPMA_02061 or MBHGLPMA_02978.
- O(4)-phosphonatotyrosine(2-) [extracellular space] <-> O(4)-phosphonatotyrosine(2-) [periplasm]. phopho-L-tyrosine transport via diffusion (extracellular to periplasm), encoded by MBHGLPMA_03594 or MBHGLPMA_01590 or MBHGLPMA_02061 or MBHGLPMA_02978.
- taurine [extracellular space] <-> taurine [periplasm]. taurine transport via diffusion (extracellular to periplasm), encoded by MBHGLPMA_03594 or MBHGLPMA_01590 or MBHGLPMA_02061 or MBHGLPMA_02978.
- L-threonine zwitterion [extracellular space] <-> L-threonine zwitterion [periplasm]. L-threonine transport via diffusion (extracellular to periplasm), encoded by MBHGLPMA_03594 or MBHGLPMA_01590 or MBHGLPMA_02061 or MBHGLPMA_02978.
- thymidine [extracellular space] <-> thymidine [periplasm]. thymidine transport via diffusion (extracellular to periplasm), encoded by MBHGLPMA_03594 or MBHGLPMA_01590 or MBHGLPMA_02061 or MBHGLPMA_02978.
- citrate(3-) [extracellular space] <-> citrate(3-) [periplasm]. citrate transport via diffusion (extracellular to periplasm), encoded by MBHGLPMA_03594 or MBHGLPMA_01590 or MBHGLPMA_02061 or MBHGLPMA_02978.
- N-acetyl-D-glucosamine [extracellular space] <-> N-acetyl-D-glucosamine [periplasm]. N-Acetyl-D-glucosamine transport via diffusion (extracellular to periplasm), encoded by MBHGLPMA_03594 or MBHGLPMA_01590 or MBHGLPMA_02061 or MBHGLPMA_02978.
- D-Methionine [extracellular space] <-> D-Methionine [periplasm]. D-methionine transport via diffusion (extracellular to periplasm), encoded by MBHGLPMA_03594 or MBHGLPMA_01590 or MBHGLPMA_02061 or MBHGLPMA_02978.
- L-methionine [extracellular space] <-> L-methionine [periplasm]. L-methionine transport via diffusion (extracellular to periplasm), encoded by MBHGLPMA_03594 or MBHGLPMA_01590 or MBHGLPMA_02061 or MBHGLPMA_02978.